One subsystem of Nostoc-punctiforme (paromita98/RECONSTRUCTION-OF-GENOME-SCALE-METABOLIC-MODEL), a genome-scale metabolic model of Nostoc punctiforme: 6 reactions and 5 genes.

1. N-(omega)-Hydroxyarginine,NADPH:oxygen oxidoreductase, EC 1.14.13.39
   2 O2 + NADPH + 2 N-(omega)-Hydroxyarginine => 2 H2O + H+ + NADP + 2 Citrulline + 2 NO  (cytosol)
   Genes: NC_010628_1_2140136_2141479 or NC_010628_1_2141648_2142961 or NC_010628_1_7484694_7486016

2. L-Citrulline:L-aspartate ligase (AMP-forming), EC 6.3.4.5
   ATP + Citrulline + L-Aspartate => PPi + 2 H+ + AMP + L-Argininosuccinate  (cytosol)
   Genes: NC_010628_1_6865381_6864197

3. 2-(Nomega-L-arginino)succinate arginine-lyase (fumarate-forming), EC 4.3.2.1
   L-Argininosuccinate <=> Fumarate + L-Arginine  (cytosol)
   Genes: NC_010628_1_7203029_7204396

4. L-Arginine,NADPH:oxygen oxidoreductase (nitric-oxide-forming), EC 1.14.13.39
   3 O2 + NADPH + 2 L-Arginine => 2 H2O + H+ + NADP + 2 Citrulline + 2 NO  (cytosol)
   Genes: NC_010628_1_2140136_2141479 or NC_010628_1_2141648_2142961 or NC_010628_1_7484694_7486016

5. L-Arginine,NADPH:oxygen oxidoreductase (N-(omega)-hydroxyarginine-forming), EC 1.14.13.39
   H+ + O2 + NADPH + L-Arginine => H2O + NADP + N-(omega)-Hydroxyarginine  (cytosol)
   Genes: NC_010628_1_2140136_2141479 or NC_010628_1_2141648_2142961 or NC_010628_1_7484694_7486016

6. L-Arginine,NADPH:oxygen oxidoreductase (nitric-oxide-forming), EC 1.14.13.39
   H+ + 4 O2 + 3 NADPH + 2 L-Arginine => 4 H2O + 3 NADP + 2 Citrulline + 2 NO  (cytosol)
   Genes: NC_010628_1_2140136_2141479 or NC_010628_1_2141648_2142961 or NC_010628_1_7484694_7486016

Subsystem: nitric oxide biosynthesis II (mammals)